One subsystem of Morganella_morganii_subsp_morganii_KT (opencobra/cobratoolbox), a genome-scale metabolic model of Morganella morganii: 13 reactions and 11 genes.

reaction | equation | compartment | EC | gene rule | PMID
ATP:Pantothenate 4-Phosphotransferase | ATP + pantetheine <=> ADP + H+ + Pantetheine 4-phosphate | cytosol | - | g.24411.CDS.3549 | -
Phosphopantetheine Adenylyltransferase (Ec 2.7.7.3) | ATP + H+ + Pantetheine 4-phosphate => Dephospho-CoA + Diphosphate | cytosol | - | 1124991.3.peg.1680 | -
Dephospho Coenzyme A Kinase | ATP + Dephospho-CoA => ADP + CoA + H+ | cytosol | 2.7.1.24 | 1124991.3.peg.3336 | -
2 dehydropantoate formaldehyde lyase 3 methyl 2 oxobutanoate forming | 2-Dehydropantoate <=> 3-methyl-2-oxobutanoate + formaldehyde | cytosol | - | g.24411.CDS.3012 | -
3-methyl-2-oxobutanoate hydroxymethyltransferase | 3-methyl-2-oxobutanoate + H2O + 5,10-Methylenetetrahydrofolate => 2-Dehydropantoate + 5,6,7,8-Tetrahydrofolate | cytosol | 2.1.2.11 | - | -
2 dehydropantoate 2 reductase | 2-Dehydropantoate + H+ + NADPH <=> NADP+ + (R)-Pantoate | cytosol | - | 1124991.3.peg.1480 | -
pantothenate synthase | beta-alanine + ATP + (R)-Pantoate => AMP + H+ + (R)-Pantothenate + Diphosphate | cytosol | 6.3.2.1 | 1124991.3.peg.1103 | -
Pantothenate Kinase | ATP + (R)-Pantothenate => D-4-Phosphopantothenate + ADP + H+ | cytosol | 2.7.1.33 | 1124991.3.peg.3687 | -
Phosphopantothenate-Cysteine Ligase | D-4-Phosphopantothenate + ATP + L-cysteine => N-((R)-4-Phosphopantothenoyl)-L-cysteine + AMP + H+ + Diphosphate | cytosol | 6.3.2, 6.3.2.5 | 1124991.3.peg.1687 | -
Phosphopantothenoylcysteine Decarboxylase | N-((R)-4-Phosphopantothenoyl)-L-cysteine + H+ => CO2 + Pantetheine 4-phosphate | cytosol | 4.1.1.36 | 1124991.3.peg.1687 | -
(R)-4-Phosphopantothenate:L-Cysteine Ligase Ec:6.3.2.5 | D-4-Phosphopantothenate + CTP + L-cysteine => N-((R)-4-Phosphopantothenoyl)-L-cysteine + CMP + H+ + Diphosphate | cytosol | - | g.24411.CDS.1139 | -
acyl-carrier protein synthase | apoprotein + CoA => acyl carrier protein + H+ + adenosine 3,5-bismonophosphate(4-) | cytosol | 2.7.8.7 | g.24411.CDS.1027 | -
[acyl-carrier-protein] phosphodiesterase | acyl carrier protein + H2O => apoprotein + H+ + Pantetheine 4-phosphate | cytosol | 3.1.4.14 | g.24411.CDS.1702 | -

Subsystem: CoA synthesis